One subsystem of Pseudomonas_aeruginosa_RSW1_SEED_model (liaochen1988/Source_code_for_Pseudomonas_Metabolomics_Paper), a genome-scale metabolic model of Pseudomonas aeruginosa: 3 reactions and 2 genes.
The model file names no subsystems; reactions are grouped by the subsystem or pathway that their identifiers have in BiGG, VMH, KEGG or MetaCyc, so a group may be only a fragment of its pathway.

- H2O + NAD + 1-Hydroxy-2-naphthaldehyde <-> NADH + 2 H+ + 1-Hydroxy-2-naphthoate in the cytosol_0. rxn03921 (EC 1.2.1.-), encoded by fig|287.6644.peg.1980.
- NADH + O2 + H+ + Terephthalate <-> NAD + Terephthalate-1,2-cis-dihydrodiol in the cytosol_0. benzene 1 4 dicarboxylate NADH oxygen oxidoreductase 1 2 hydroxylating (EC 1.14.12.15), encoded by fig|287.6644.peg.2677.
- H2O + NAD + o-Formylbenzoic acid <-> NADH + 2 H+ + Phthalate in the cytosol_0. 2 formylbenzoate NAD oxidoreductase (EC 1.2.1.78), encoded by fig|287.6644.peg.1980.

Genes: fig|287.6644.peg.1980, fig|287.6644.peg.2677

Subsystem: Polycyclic aromatic hydrocarbon degradation